# Galactose metabolism - Lactobacillus helveticus R0052
KEGG pathway lhr00052
Organism: Lactobacillus helveticus R0052 (Prokaryotes > Bacteria > Bacilli > Lactobacillus)
The steps and any description are KEGG's general ones. This genome's genes are matched to them by orthology.
Class: Metabolism > Carbohydrate metabolism

Galactose degradation, Leloir pathway, galactose => alpha-D-glucose-1P (module M00632, complete in this genome):
(1) D-Galactose <=> alpha-D-Galactose (R10619, EC 5.1.3.3). Catalysed by aldose 1-epimerase: R0052_03880.
(2) alpha-D-Galactose => alpha-D-Galactose 1-phosphate. ATP + alpha-D-Galactose <=> ADP + alpha-D-Galactose 1-phosphate (R01092, EC 2.7.1.6). Catalysed by galactokinase: R0052_03870.
(3) alpha-D-Galactose 1-phosphate + UDP-glucose <=> UDP-alpha-D-galactose + D-Glucose 1-phosphate. UDP-glucose + alpha-D-Galactose 1-phosphate <=> D-Glucose 1-phosphate + UDP-alpha-D-galactose (R00955, EC 2.7.7.12). Catalysed by UDPglucose--hexose-1-phosphate uridylyltransferase: R0052_03875.
(4) UDP-alpha-D-galactose <=> UDP-glucose. UDP-glucose <=> UDP-alpha-D-galactose (R00291, EC 5.1.3.2). Catalysed by UDP-glucose 4-epimerase: R0052_03720.

Further reactions:
D-Tagatose 6-phosphate <=> D-Tagatose 1,6-bisphosphate. D-Tagatose 6-phosphate + ATP <=> D-Tagatose 1,6-bisphosphate + ADP (R03236, EC 2.7.1.11). Catalysed by 6-phosphofructokinase 1: R0052_06785.
D-Tagatose 6-phosphate <=> D-Tagatose 1,6-bisphosphate. CTP + D-Tagatose 6-phosphate <=> CDP + D-Tagatose 1,6-bisphosphate (R03237, EC 2.7.1.11). Catalysed by 6-phosphofructokinase 1: R0052_06785.
D-Tagatose 6-phosphate <=> D-Tagatose 1,6-bisphosphate. UTP + D-Tagatose 6-phosphate <=> UDP + D-Tagatose 1,6-bisphosphate (R03238, EC 2.7.1.11). Catalysed by 6-phosphofructokinase 1: R0052_06785.
D-Tagatose 6-phosphate <=> D-Tagatose 1,6-bisphosphate. ITP + D-Tagatose 6-phosphate <=> IDP + D-Tagatose 1,6-bisphosphate (R03239, EC 2.7.1.11). Catalysed by 6-phosphofructokinase 1: R0052_06785.
Lactose => alpha-D-Glucose + D-Galactose. Lactose + H2O <=> alpha-D-Glucose + D-Galactose (R01678, EC 3.2.1.23). Catalysed by beta-galactosidase: R0052_03730, R0052_03725.
Galactan => D-Galactose. Galactan + H2O <=> D-Galactose + Galactan (R01105, EC 3.2.1.23). Catalysed by beta-galactosidase: R0052_03730, R0052_03725.
Sucrose => D-Glucose + D-Fructose. Sucrose + H2O <=> D-Fructose + D-Glucose (R00801, EC 3.2.1.20, 3.2.1.26). Catalysed by alpha-glucosidase: R0052_10545, R0052_11290; beta-fructofuranosidase: R0052_02220.
Raffinose => Melibiose. Raffinose + H2O <=> Melibiose + D-Fructose (R02410, EC 3.2.1.26). Catalysed by beta-fructofuranosidase: R0052_02220.
Stachyose => D-Gal alpha 1->6D-Gal alpha 1->6D-Glucose. Stachyose + H2O <=> D-Gal alpha 1->6D-Gal alpha 1->6D-Glucose + D-Fructose (R03635, EC 3.2.1.26). Catalysed by beta-fructofuranosidase: R0052_02220.
D-Glucose 1-phosphate <=> UDP-glucose. UTP + D-Glucose 1-phosphate <=> Diphosphate + UDP-glucose (R00289, EC 2.7.7.9). Catalysed by UTP--glucose-1-phosphate uridylyltransferase: R0052_08665, R0052_09780.
D-Glucose 1-phosphate <=> alpha-D-Glucose 6-phosphate (R00959, EC 5.4.2.2). Catalysed by phosphoglucomutase: R0052_08275.
N-Acetyl-D-galactosamine => N-Acetyl-D-galactosamine 6-phosphate. N-Acetyl-D-galactosamine + Protein N(pi)-phospho-L-histidine <=> N-Acetyl-D-galactosamine 6-phosphate + Protein histidine (R08366, EC 2.7.1.-). Catalysed by N-acetylgalactosamine PTS system EIIA component: R0052_02435.
D-Galactosamine => D-Galactosamine 6-phosphate. D-Galactosamine + Protein N(pi)-phospho-L-histidine <=> D-Galactosamine 6-phosphate + Protein histidine (R08367, EC 2.7.1.-). Catalysed by N-acetylgalactosamine PTS system EIIA component: R0052_02435.

Modules complete in this genome:
Galactose degradation, Leloir pathway, galactose => alpha-D-glucose-1P (M00632)
UDP-Gal biosynthesis, Gal => UDP-Gal (M00554)
